AGORA 1.03 Corynebacterium durum F0235: Cell wall biosynthesis
Organism: Corynebacterium durum F0235
41 reactions and 20 genes.

reaction | equation | compartment | EC | gene rule | PMID
CDPEAS: R07384 | CMP + 2 proton + Plasmenylethanolamine ⇌ 1-Alkenyl-2-acylglycerol + CDP-ethanolamine(1-) | cytosol | - | g.29106.CDS.1311 | -
ETHAAL: Ethanolamine ammonia-lyase | Ethanolamine → acetaldehyde + Ammonium | cytosol | 4.3.1.7 | g.29106.CDS.2075 | -
G1PACT: glucosamine-1-phosphate N-acetyltransferase | Acetyl-CoA + D-Glucosamine 1-phosphate → N-Acetyl-D-glucosamine 1-phosphate + Coenzyme A + proton | cytosol | 2.3.1.157, 2.3.1.4 | 1035195.3.peg.35 | -
GLNSP1: glutamine synthetase (uaaAgld) | ATP + Ammonium + Undecaprenyl-diphospho-N-acetylmuramoyl-(N-acetylglucosamine)-L-alanyl-D-glutamyl-L-lysyl-D-alanyl-D-alanine → ADP + proton + hydrogenphosphate + Undecaprenyl-diphospho-N-acetylmuramoyl-(N-acetylglucosamine)-L-alanyl-D-glutaminyl-L-lysyl-D-alanyl-D-alanine | cytosol | 6.3.1.2 | g.29106.CDS.1228 or g.29106.CDS.1781 | -
PGAMT: phosphoglucosamine mutase | D-Glucosamine 1-phosphate ⇌ D-Glucosamine 6-phosphate | cytosol | 5.4.2.10 | 1035195.3.peg.2549 | -
PGPGT: Polyglycerol-phosphate alpha-glucosyltransferase | Prenol-45n teichoic acid + 45 UDPglucose ⇌ 45 proton + Prenol-45n teichoic acid-glucose substituted + 45 UDP | cytosol | - | g.29106.CDS.1310 | -
TDPDRE: DTDP-4-Dehydrorhamnose 3, 5-Epimerase | dTDP-4-dehydro-6-deoxy-alpha-D-glucose(2-) → dTDP-4-dehydro-6-deoxy-L-mannose(2-) | cytosol | 5.1.3.13 | g.29106.CDS.526 | -
TECA2S140: Myristoyl-lipoteichoic acid synthesis n=24 linked glucose substituted | Myristoyllipoteichoic acid (n=24), linked, unsubstituted + 24 UDPglucose ⇌ 24 proton + Myristoyllipoteichoic acid (n=24), linked, glucose substituted + 24 UDP | cytosol | - | g.29106.CDS.1310 | -
TECA2S160: Palmitoyl-lipoteichoic acid synthesis n=24 linked glucose substituted | Palmitoyllipoteichoic acid (n=24), linked, unsubstituted + 24 UDPglucose ⇌ 24 proton + Palmitoyllipoteichoic acid (n=24), linked, glucose substituted + 24 UDP | cytosol | - | g.29106.CDS.1310 | -
TECA2S180: Stearoyl-lipoteichoic acsd synthesis n=24 linked glucose substituted | Stearoyllipoteichoic acid (n=24), linked, unsubstituted + 24 UDPglucose ⇌ 24 proton + Stearoyllipoteichoic acid (n=24), linked, glucose substituted + 24 UDP | cytosol | - | g.29106.CDS.1310 | -
TECA2SAI15: Anteisopentadecanoyl-lipoteichoic acid synthesis n=24 linked glucose substituted | Anteisopentadecanoyllipoteichoic acid (n=24), linked, unsubstituted + 24 UDPglucose ⇌ Anteisopentadecanoyllipoteichoic acid (n=24), linked, glucose substituted + 24 proton + 24 UDP | cytosol | - | g.29106.CDS.1310 | -
TECA2SAI17: Anteisoheptadecanoyl-lipoteichoic acid synthesis n=24 linked glucose substituted | Anteisoheptadecanoyllipoteichoic acid (n=24), linked, unsubstituted + 24 UDPglucose ⇌ Anteisoheptadecanoyllipoteichoic acid (n=24), linked, glucose substituted + 24 proton + 24 UDP | cytosol | - | g.29106.CDS.1310 | -
TECA2SI14: Isotetradecanoyl-lipoteichoic acid synthesis n=24 linked glucose substituted | Isotetradecanoyllipoteichoic acid (n=24), linked, unsubstituted + 24 UDPglucose ⇌ 24 proton + Isotetradecanoyllipoteichoic acid (n=24), linked, glucose substituted + 24 UDP | cytosol | - | g.29106.CDS.1310 | -
TECA2SI15: Isopentadecanoyl-lipoteichoic acid synthesis n=24 linked glucose substituted | Isopentadecanoyllipoteichoic acid (n=24), linked, unsubstituted + 24 UDPglucose ⇌ 24 proton + Isopentadecanoyllipoteichoic acid (n=24), linked, glucose substituted + 24 UDP | cytosol | - | g.29106.CDS.1310 | -
TECA2SI16: Isohexadecanoyl-lipoteichoic acid synthesis n=24 linked glucose substituted | Isohexadecanoyllipoteichoic acid (n=24), linked, unsubstituted + 24 UDPglucose ⇌ 24 proton + Isohexadecanoyllipoteichoic acid (n=24), linked, glucose substituted + 24 UDP | cytosol | - | g.29106.CDS.1310 | -
TECA2SI17: Isoheptadecanoyl-lipoteichoic acid synthesis n=24 linked glucose substituted | Isoheptadecanoyllipoteichoic acid (n=24), linked, unsubstituted + 24 UDPglucose ⇌ 24 proton + Isoheptadecanoyllipoteichoic acid (n=24), linked, glucose substituted + 24 UDP | cytosol | - | g.29106.CDS.1310 | -
TECA5S140: myristoyl-lipoteichoic acid synthesis (n=24), linked, N-acetylglucosamine substituted | Myristoyllipoteichoic acid (n=24), linked, unsubstituted + 24 UDP-N-acetyl-alpha-D-glucosamine(2-) ⇌ 24 proton + Myristoyllipoteichoic acid (n=24), linked, N-acetyl-D-glucosamine + 24 UDP | cytosol | - | g.29106.CDS.269 | -
TECA5S160: palmitoyl-lipoteichoic acid synthesis (n=24), linked, N-acetylglucosamine substituted | Palmitoyllipoteichoic acid (n=24), linked, unsubstituted + 24 UDP-N-acetyl-alpha-D-glucosamine(2-) ⇌ 24 proton + Palmitoyllipoteichoic acid (n=24), linked, N-acetyl-D-glucosamine + 24 UDP | cytosol | - | g.29106.CDS.269 | -
TECA5S180: stearoyl-lipoteichoic acid synthesis (n=24), linked, N-acetylglucosamine substituted | Stearoyllipoteichoic acid (n=24), linked, unsubstituted + 24 UDP-N-acetyl-alpha-D-glucosamine(2-) ⇌ 24 proton + Stearoyllipoteichoic acid (n=24), linked, N-acetyl-D-glucosamine + 24 UDP | cytosol | - | g.29106.CDS.269 | -
TECA5SAI15: anteisopentadecanoyl-lipoteichoic acid synthesis (n=24), linked, N-acetylglucosamine substituted | Anteisopentadecanoyllipoteichoic acid (n=24), linked, unsubstituted + 24 UDP-N-acetyl-alpha-D-glucosamine(2-) ⇌ Anteisopentadecanoyllipoteichoic acid (n=24), linked, N-acetyl-D-glucosamine + 24 proton + 24 UDP | cytosol | - | g.29106.CDS.269 | -
TECA5SAI17: anteisoheptadecanoyl-lipoteichoic acid synthesis (n=24), linked, N-acetylglucosamine substituted | Anteisoheptadecanoyllipoteichoic acid (n=24), linked, unsubstituted + 24 UDP-N-acetyl-alpha-D-glucosamine(2-) ⇌ Anteisoheptadecanoyllipoteichoic acid (n=24), linked, N-acetyl-D-glucosamine + 24 proton + 24 UDP | cytosol | - | g.29106.CDS.269 | -
TECA5SI14: isotetradecanoyl-lipoteichoic acid synthesis (n=24), linked, N-acetylglucosamine substituted | Isotetradecanoyllipoteichoic acid (n=24), linked, unsubstituted + 24 UDP-N-acetyl-alpha-D-glucosamine(2-) ⇌ 24 proton + Isotetradecanoyllipoteichoic acid (n=24), linked, N-acetyl-D-glucosamine + 24 UDP | cytosol | - | g.29106.CDS.269 | -
TECA5SI15: isopentadecanoyl-lipoteichoic acid synthesis (n=24), linked, N-acetylglucosamine substituted | Isopentadecanoyllipoteichoic acid (n=24), linked, unsubstituted + 24 UDP-N-acetyl-alpha-D-glucosamine(2-) ⇌ 24 proton + Isopentadecanoyllipoteichoic acid (n=24), linked, N-acetyl-D-glucosamine + 24 UDP | cytosol | - | g.29106.CDS.269 | -
TECA5SI16: isohexadecanoyl-lipoteichoic acid synthesis (n=24), linked, N-acetylglucosamine substituted | Isohexadecanoyllipoteichoic acid (n=24), linked, unsubstituted + 24 UDP-N-acetyl-alpha-D-glucosamine(2-) ⇌ 24 proton + Isohexadecanoyllipoteichoic acid (n=24), linked, N-acetyl-D-glucosamine + 24 UDP | cytosol | - | g.29106.CDS.269 | -
TECA5SI17: isoheptadecanoyl-lipoteichoic acid synthesis (n=24), linked, N-acetylglucosamine substituted | Isoheptadecanoyllipoteichoic acid (n=24), linked, unsubstituted + 24 UDP-N-acetyl-alpha-D-glucosamine(2-) ⇌ 24 proton + Isoheptadecanoyllipoteichoic acid (n=24), linked, N-acetyl-D-glucosamine + 24 UDP | cytosol | - | g.29106.CDS.269 | -
UAPGR: UDP-N-acetylenolpyruvoylglucosamine reductase | proton + Nicotinamide adenine dinucleotide phosphate - reduced + UDP-N-acetyl-3-O-(1-carboxyvinyl)-D-glucosamine → Nicotinamide adenine dinucleotide phosphate + UDP-N-acetylmuramate | cytosol | 1.3.1.98 | g.29106.CDS.431 | -
UAMAS: UDP-N-acetylmuramoyl-L-alanine synthetase | L-alanine + ATP + UDP-N-acetylmuramate → ADP + proton + hydrogenphosphate + UDP-N-acetylmuramoyl-L-alanine | cytosol | 6.3.2.8 | g.29106.CDS.1477 | -
UAMAGS: UDP-N-acetylmuramoyl-L-alanyl-D-glutamate synthetase | ATP + D-Glutamate + UDP-N-acetylmuramoyl-L-alanine → ADP + proton + hydrogenphosphate + UDP-N-acetylmuramoyl-L-alanyl-D-glutamate | cytosol | 6.3.2.9 | g.29106.CDS.1266 | -
UAAGDS: UDP-N-acetylmuramoyl-L-alanyl-D-glutamyl-meso-2,6-diaminopimelate synthetase | meso-2,6-Diaminoheptanedioate + ATP + UDP-N-acetylmuramoyl-L-alanyl-D-glutamate → ADP + proton + hydrogenphosphate + UDP-N-acetylmuramoyl-L-alanyl-D-gamma-glutamyl-meso-2,6-diaminopimelate | cytosol | 6.3.2.13 | g.29106.CDS.1070 | -
UGMDDS: UDP-N-acetylmuramoyl-L-alanyl-D-glutamyl-meso-2,6-diaminopimeloyl-D-alanyl-D-alanine synthetase | D-Alanyl-D-alanine + ATP + UDP-N-acetylmuramoyl-L-alanyl-D-gamma-glutamyl-meso-2,6-diaminopimelate → ADP + proton + hydrogenphosphate + UDP-N-acetylmuramoyl-L-alanyl-D-glutamyl-meso-2,6-diaminopimeloyl-D-alanyl-D-alanine | cytosol | 6.3.2.10 | g.29106.CDS.1435 | -
PAPPT3: phospho-N-acetylmuramoyl-pentapeptide-transferase (meso-2,6-diaminopimelate) | Undecaprenyl phosphate + UDP-N-acetylmuramoyl-L-alanyl-D-glutamyl-meso-2,6-diaminopimeloyl-D-alanyl-D-alanine → Undecaprenyl-diphospho-N-acetylmuramoyl-L-alanyl-D-glutamyl-meso-2,6-diaminopimeloyl-D-alanyl-D-alanine + UMP | cytosol | 2.7.8.13 | g.29106.CDS.1311 | -
UAGPT3: UDP-N-acetylglucosamine-N-acetylmuramyl-(pentapeptide)pyrophosphoryl-undecaprenol N-acetylglucosamine transferase | UDP-N-acetyl-alpha-D-glucosamine(2-) + Undecaprenyl-diphospho-N-acetylmuramoyl-L-alanyl-D-glutamyl-meso-2,6-diaminopimeloyl-D-alanyl-D-alanine → proton + Undecaprenyl-diphospho-N-acetylmuramoyl-(N-acetylglucosamine)-L-ala-D-glu-meso-2,6-diaminopimeloyl-D-ala-D-ala + UDP | cytosol | 2.4.1.227 | g.29106.CDS.1878 | -
GLNSP3: glutamine synthetase (uaagmda) | ATP + Ammonium + Undecaprenyl-diphospho-N-acetylmuramoyl-(N-acetylglucosamine)-L-ala-D-glu-meso-2,6-diaminopimeloyl-D-ala-D-ala → ADP + proton + hydrogenphosphate + Undecaprenyl-diphospho-N-acetylmuramoyl-(N-acetylglucosamine)-L-alanyl-D-glutaminyl-meso-2,6-diaminopimeloyl-D-alanyl-D-alanine | cytosol | 6.3.1.2 | g.29106.CDS.1781 or g.29106.CDS.1228 | -
PEPGLY: Peptidoglycan subunit synthesis | Peptidoglycan polymer (n-1 subunits) + proton + Undecaprenyl-diphospho-N-acetylmuramoyl-(N-acetylglucosamine)-L-ala-D-glu-meso-2,6-diaminopimeloyl-D-ala-D-ala → Peptidoglycan polymer (n subunits) + carbon dioxide + Undecaprenyl diphosphate | cytosol | - | g.29106.CDS.2312 or g.29106.CDS.12 or g.29106.CDS.2406 | -
UDCPDP: undecaprenyl-diphosphatase | Water + Undecaprenyl diphosphate → proton + hydrogenphosphate + Undecaprenyl phosphate | cytosol | - | g.29106.CDS.1650 | -
ACGAMT: UDP-N-acetylglucosamine:undecaprenylphosphate N-acetylglucosamine -1-phosphate transferase | UDP-N-acetyl-alpha-D-glucosamine(2-) + Undecaprenyl phosphate → UMP + Undecaprenyl diphospho N-acetyl-glucosamine | cytosol | - | g.29106.CDS.269 | -
PAPPT2: phospho-N-acetylmuramoyl-pentapeptide-transferase (gamma-glutamate) | UDP-N-acetylmuramoyl-L-alanyl-gamma-D-glutamyl-L-lysyl-D-alanyl-D-alanine + Undecaprenyl phosphate → Undecaprenyl-diphospho-N-acetylmuramoyl-L-alanyl-gamma-D-glutamyl-L-lysyl-D-alanyl-D-alanine + UMP | cytosol | 2.7.8.13 | g.29106.CDS.1311 | -
UAGPT2: UDP-N-acetylglucosamine-N-acetylmuramyl-(pentapeptide)pyrophosphoryl-undecaprenol N-acetylglucosamine transferase | Undecaprenyl-diphospho-N-acetylmuramoyl-L-alanyl-gamma-D-glutamyl-L-lysyl-D-alanyl-D-alanine + UDP-N-acetyl-alpha-D-glucosamine(2-) → proton + Undecaprenyl-diphospho-N-acetylmuramoyl-(N-acetylglucosamine)-L-alanyl-gamma-D-glutamyl-L-lysyl-D-alanyl-D-alanine + UDP | cytosol | 2.4.1.227 | g.29106.CDS.1878 | -
GLNSP2: glutamine synthetase (uaaGgla) | ATP + Ammonium + Undecaprenyl-diphospho-N-acetylmuramoyl-(N-acetylglucosamine)-L-alanyl-gamma-D-glutamyl-L-lysyl-D-alanyl-D-alanine → ADP + proton + hydrogenphosphate + Undecaprenyl-diphospho-N-acetylmuramoyl-(N-acetylglucosamine)-L-alanyl-D-isoglutaminyl-L-lysyl-D-alanyl-D-alanine | cytosol | 6.3.1.2, 6.3.5.- | g.29106.CDS.1781 or g.29106.CDS.1228 | -
UDCPDPS: Undecaprenyl diphosphate synthase | Farnesyl diphosphate + 8 Isopentenyl diphosphate → 8 Diphosphate + Undecaprenyl diphosphate | cytosol | 2.5.1, 2.5.1.31, 2.5.1. | unknown gene | -
URFGTT | 2-Octaprenyl-6-methoxy-1,4-benzoquinone + S-Adenosyl-L-methionine → 2-Octaprenyl-3-methyl-6-methoxy-1,4-benzoquinone + S-Adenosyl-L-homocysteine + proton | cytosol | 2.1.1.163, 2.1.1.201 | g.29106.CDS.55 | -

Genes: g.29106.CDS.269, g.29106.CDS.1311, g.29106.CDS.2075, 1035195.3.peg.35, g.29106.CDS.1228, g.29106.CDS.1781, g.29106.CDS.2312, g.29106.CDS.12, g.29106.CDS.2406, 1035195.3.peg.2549, g.29106.CDS.1310, g.29106.CDS.526, g.29106.CDS.1070, g.29106.CDS.1878, g.29106.CDS.1266, g.29106.CDS.1477, g.29106.CDS.431, g.29106.CDS.1650, g.29106.CDS.1435, g.29106.CDS.55